Path2Models BMID000000140698: Glutathione metabolism
Organism: Blochmannia pennsylvanicus (strain BPEN)
4 reactions and 3 genes.
The model assigns no subsystems; reactions are grouped by the KEGG pathway of their KEGG reaction, so a group may be only a fragment of its pathway. Arrows are two-way because the pipeline did not curate directions.

reaction | equation | compartment | EC | gene rule | PMID
6-phospho-D-gluconate:NADP+ 2-oxidoreductase (decarboxylating) | CO(2) + D-ribulose 5-phosphate(2-) + NADPH <=> 6-phosphonatooxy-D-gluconate + NADP(+) | intracellular | 1.1.1.-, 1.1.1.44 | BPEN_485 | -
D-glucose-6-phosphate:NADP+ 1-oxidoreductase | H(+) + 6-O-phosphono-D-glucono-1,5-lactone + NADPH <=> NADP(+) + beta-D-glucose 6-phosphate(2-) | intracellular | 1.1.1.49 | BPEN_464 | -
L-cysteinylglycine dipeptidase | H2O + L-cysteinylglycine <=> glycine + L-cysteine zwitterion | intracellular | 3.4.11.1, 3.4.11.2, 3.4.11.23, 3.4.13.-, 3.4.13.18, 3.4.13.3 | BPEN_035 | -
R04951 | H2O + R-S-Cysteinylglycine <=> S-alkyl-L-cysteine + glycine | intracellular | 3.4.11.1, 3.4.11.2, 3.4.11.23, 3.4.13.- | BPEN_035 | -

Genes: BPEN_485, BPEN_464, BPEN_035